allOutput (diCenzo-GC/S_meliloti_pSymA_swapping): Porphyrin and chlorophyll metabolism
Organism: an organism or community that the file does not name
44 reactions and 32 genes.
The model file names no subsystems; reactions are grouped by the subsystem or pathway that their identifiers have in BiGG, VMH, KEGG or MetaCyc, so a group may be only a fragment of its pathway.

- 2 S-Adenosyl-L-methionine + Precorrin 6B <-> 2 H+ + CO2 + 2 S-Adenosyl-homocysteine + Precorrin 8 in the cytosol. S-Adenosyl-L-methionine:1-precorrin-6Y C5,15-methyltransferase (EC 2.1.1.132), encoded by Annotated_BL225C.CDS.2965 or Annotated_BL225C.CDS.2965.
- S-Adenosyl-L-methionine + Precorrin 3B <-> 2 H+ + S-Adenosyl-homocysteine + Precorrin 4 in the cytosol. S-Adenosyl-L-methionine:precorrin-3B C17-methyltransferase (EC 2.1.1.131), encoded by Annotated_BL225C.CDS.8892 or Annotated_BL225C.CDS.9883.
- S-Adenosyl-L-methionine + Cobalt-precorrin 3 <-> H+ + S-Adenosyl-homocysteine + Cobalt-precorrin 4 in the cytosol. precorrin-3B C17-methyltransferase (EC 2.1.1.131), encoded by Annotated_BL225C.CDS.8892 or Annotated_BL225C.CDS.9883.
- S-Adenosyl-L-methionine + Cobalt-precorrin 6B <-> H+ + S-Adenosyl-homocysteine + Cobalt-precorrin 7 in the cytosol. rxn07588 (EC 2.1.1.-, 2.1.1.132), encoded by Annotated_BL225C.CDS.2965.
- S-Adenosyl-L-methionine + Cobalt-precorrin 7 <-> CO2 + S-Adenosyl-homocysteine + Cobalt-precorrin 8 in the cytosol. rxn07589 (EC 2.1.1.196), encoded by Annotated_BL225C.CDS.2965.
- 2 S-Adenosyl-L-methionine + UroporphyrinogenIII <-> 2 H+ + 2 S-Adenosyl-homocysteine + Precorrin 2 in the cytosol. S-Adenosyl-L-methionine:uroporphyrin-III C-methyltransferase (EC 2.1.1.107), encoded by Annotated_BL225C.CDS.8241 or Annotated_BL225C.CDS.5575 or Annotated_BL225C.CDS.8891.
- H+ + S-Adenosyl-L-methionine + Precorrin 2 <-> S-Adenosyl-homocysteine + Precorrin 3A in the cytosol. S-Adenosyl-L-methionine:precorrin-4 C20-methyltransferase (EC 2.1.1.130), encoded by Annotated_BL225C.CDS.9884.
- S-Adenosyl-L-methionine + Precorrin 4 <-> H+ + S-Adenosyl-homocysteine + Precorrin 5 in the cytosol. S-adenosyl-L-methionine:precorrin-4 C11 methyltransferase (EC 2.1.1.133), encoded by Annotated_BL225C.CDS.9880.
- H2O + S-Adenosyl-L-methionine + Precorrin 5 <-> 2 H+ + Acetate + S-Adenosyl-homocysteine + Precorrin 6A in the cytosol. Precorrin 5 <=> Precorrin 6X (EC 2.1.1.152), encoded by Annotated_BL225C.CDS.9887.
- S-Adenosyl-L-methionine + Cobalt-precorrin 4 <-> S-Adenosyl-homocysteine + Cobalt-precorrin 5 in the cytosol. cobalt-precorrin-4 methyltransferase (EC 2.1.1.133), encoded by Annotated_BL225C.CDS.9880.
- H2O + Cobalt-precorrin 5 <-> H+ + Acetaldehyde + Cobalt-precorrin 5B in the cytosol. rxn07586 (EC 3.7.1.12), encoded by Annotated_BL225C.CDS.8892.
- NADP + Precorrin 6B <-> NADPH + H+ + Precorrin 6A in the cytosol. precorrin-6Y:NADP+ oxidoreductase (EC 1.3.1.54), encoded by Annotated_BL225C.CDS.9882.
- NAD + Precorrin 2 <-> NADH + H+ + Sirohydrochlorin in the cytosol. S-Adenosyl-L-methionine:uroporphyrin-III C-methyltransferase (EC 1.3.1.76), encoded by (Annotated_BL225C.CDS.8241 or Annotated_BL225C.CDS.5575 or Annotated_BL225C.CDS.8891) or (Annotated_BL225C.CDS.8241 or Annotated_BL225C.CDS.5575).
- 2 H+ + Siroheme <-> Fe2+ + Sirohydrochlorin in the cytosol. S-Adenosyl-L-methionine:uroporphyrin-III C-methyltransferase (EC 4.99.1.4), encoded by Annotated_BL225C.CDS.8241 or Annotated_BL225C.CDS.5575.
- Fe2+ + Protoporphyrin <-> 2 H+ + Heme in the cytosol. Protoporphyrin ferro-lyase (EC 4.99.1.1), encoded by Annotated_BL225C.CDS.9767.
- H2O + Farnesyldiphosphate + Heme <-> PPi + hemeO in the cytosol. Heme O synthase (EC 2.5.1.-), encoded by Annotated_BL225C.CDS.566.
- Cobalt-precorrin 8 <-> Cobyrinate in the cytosol. precorrin-8X methylmutase (EC 5.4.1.2, 5.4.99.60), encoded by Annotated_BL225C.CDS.9885.
- 2 H2O + 2 ATP + 2 L-Glutamine + Cobyrinate <-> 2 H+ + 2 Phosphate + 2 ADP + 2 L-Glutamate + Cob(II)yrinate diamide in the cytosol. rxn06979 (EC 6.3.5.11), encoded by Annotated_BL225C.CDS.8890.
- 4 H2O + 4 ATP + 4 L-Glutamine + Adenosyl cobyrinate diamide <-> 4 H+ + 4 Phosphate + 4 ADP + 4 L-Glutamate + Adenosylcobyric acid in the cytosol. adenosylcobyric acid synthase (glutamine-hydrolysing) (EC 6.3.5.10), encoded by Annotated_BL225C.CDS.8909.
- ATP + Adenosylcobyric acid + (R)-1-Aminopropan-2-yl phosphate <-> 2 H+ + Phosphate + ADP + Adenosyl cobinamide phosphate in the cytosol. adenosylcobyric acid:(R)-1-aminopropan-2-yl phosphate ligase (EC 6.3.1.10), encoded by Annotated_BL225C.CDS.8888.
- ATP + Adenosyl cobinamide <-> H+ + ADP + Adenosyl cobinamide phosphate in the cytosol. Adenosyl cobinamide kinase (EC 2.7.1.156), encoded by Annotated_BL225C.CDS.8905.
- H+ + Adenosyl cobinamide phosphate + GTP <-> PPi + Adenosylcobinamide-GDP in the cytosol. Adenosyl cobinamide phosphate guanyltransferase (EC 2.7.7.62), encoded by Annotated_BL225C.CDS.8905.
- alpha-Ribazole + Adenosylcobinamide-GDP <-> Calomide + GMP in the cytosol. Adenosylcobalamin 5'-phosphate synthase (EC 2.7.8.26), encoded by Annotated_BL225C.CDS.8769.
- ATP + Cbl <-> Calomide + Triphosphate in the cytosol. cob(I)alamin adenosyltransferase (EC 2.5.1.17), encoded by Annotated_BL225C.CDS.8902 or Annotated_BL225C.CDS.9604.
- ATP + Cob(I)yrinate diamide <-> Triphosphate + Adenosyl cobyrinate diamide in the cytosol. ATP:cob(I)yrinic acid-a,c-diamide Cobeta-adenosyltransferase (EC 2.5.1.17), encoded by Annotated_BL225C.CDS.8902 or Annotated_BL225C.CDS.9604.
- ATP + Cobinamide <-> Triphosphate + Adenosyl cobinamide in the cytosol. ATP:cobinamide Cobeta-adenosyltransferase (EC 2.5.1.17), encoded by Annotated_BL225C.CDS.8902 or Annotated_BL225C.CDS.9604.
- ATP + Adenosylcobyric acid + 1-Aminopropan-2-ol <-> H+ + Phosphate + ADP + Adenosyl cobinamide in the cytosol. adenosylcobyric acid:(R)-1-aminopropan-2-ol ligase (ADP-forming) (EC 6.3.1.10), encoded by Annotated_BL225C.CDS.8888.
- Adenosyl cobinamide + GTP <-> H+ + GDP + Adenosyl cobinamide phosphate in the cytosol. rxn04413 (EC 2.7.1.156), encoded by Annotated_BL225C.CDS.8905.
- Co2+ + H2O + ATP + Hydrogenobyrinate diamide <-> 2 H+ + Phosphate + ADP + Cob(II)yrinate diamide in the cytosol. cobaltochelatase (EC 6.6.1.2), encoded by Annotated_BL225C.CDS.9635 or Annotated_BL225C.CDS.9636.
- 2 Cob(II)yrinate diamide + FMNH2 <-> 2 H+ + FMN + 2 Cob(I)yrinate diamide in the cytosol. cob(II)yrinic acid-a,c-diamide:FMN oxidoreductase (EC 1.16.8.1), encoded by Annotated_BL225C.CDS.8727.
- H+ + Precorrin 8 <-> Hydrogenobyrinate in the cytosol. Precorrin 8X 11,12-methylmutase (EC 5.4.1.2, 5.4.99.61), encoded by Annotated_BL225C.CDS.9885.
- NADPH + H+ + Cobalt-precorrin 6 <-> NADP + Cobalt-precorrin 6B in the cytosol. precorrin-6A reductase (EC 1.3.1.54), encoded by Annotated_BL225C.CDS.9882.
- tRNA-Glu + H+ + ATP + L-Glutamine -> PPi + AMP + L-Glutamyl-tRNA-Glu in the cytosol. L-Glutamyl-tRNA(Glu) synthetase (EC 6.1.1.17, 6.1.1.24), encoded by Annotated_BL225C.CDS.9865.
- 2 5-Aminolevulinate -> 2 H2O + H+ + Porphobilinogen in the cytosol. 5-Aminolevulinate hydro-lyase(adding 5-aminolevulinate and (EC 4.2.1.24), encoded by Annotated_BL225C.CDS.894.
- H2O + 4 Porphobilinogen -> 4 NH3 + Hydroxymethylbilane in the cytosol. Porphobilinogen ammonia-lyase (polymerizing) (EC 2.5.1.61, 4.3.1.8), encoded by Annotated_BL225C.CDS.10040.
- Hydroxymethylbilane <-> H2O + UroporphyrinogenIII in the cytosol. Hydroxymethylbilane hydro-lyase(cyclizing) (EC 4.2.1.75), encoded by Annotated_BL225C.CDS.10041.
- 4 H+ + UroporphyrinogenIII <-> 4 CO2 + CoproporphyrinogenIII in the cytosol. Uroporphyrinogen-III carboxy-lyase (EC 4.1.1.37), encoded by Annotated_BL225C.CDS.10242.
- 2 H+ + O2 + CoproporphyrinogenIII <-> 2 H2O + 2 CO2 + ProtoporphyrinogenIX in the cytosol. Coproporphyrinogen:oxygen oxidoreductase(decarboxylating) (EC 1.3.3.3), encoded by Annotated_BL225C.CDS.1691.
- 3 O2 + 2 ProtoporphyrinogenIX -> 6 H2O + 2 Protoporphyrin in the cytosol. Protoporphyrinogen-IX:oxygen oxidoreductase (EC 1.3.3.4), encoded by unknown gene.
- 2 S-Adenosyl-L-methionine + CoproporphyrinogenIII <-> 2 CO2 + ProtoporphyrinogenIX + 2 L-Methionine + 2 5'-Deoxyadenosine in the cytosol. coproporphyrinogen-III:S-adenosyl-L-methionine (EC 1.3.98.3, 1.3.99.22), encoded by Annotated_BL225C.CDS.11700.
- Dimethylbenzimidazole + Nicotinate ribonucleotide <-> H+ + alpha-Ribazole 5'-phosphate + Niacin in the cytosol. Nicotinate-nucleotide:dimethylbenzimidazole (EC 2.4.2.21), encoded by Annotated_BL225C.CDS.8768.
- H2O + alpha-Ribazole 5'-phosphate -> H+ + Phosphate + alpha-Ribazole in the cytosol. alpha-ribazole 5-phosphate phosphatase (EC 3.1.3.73), encoded by unknown gene.
- 4 H+ + UroporphyrinogenI <-> 4 CO2 + CoproporphyrinogenI in the cytosol. Uroporphyrinogen I carboxy-lyase (EC 4.1.1.37), encoded by Annotated_BL225C.CDS.10242.
- H+ + L-Threonine phosphate -> CO2 + (R)-1-Aminopropan-2-yl phosphate in the cytosol. L-threonine-O-3-phosphate carboxy-lyase (EC 4.1.1.81), encoded by Annotated_BL225C.CDS.8889.

Genes: Annotated_BL225C.CDS.2965, Annotated_BL225C.CDS.9882, Annotated_BL225C.CDS.8892, Annotated_BL225C.CDS.9883, Annotated_BL225C.CDS.8769, Annotated_BL225C.CDS.8909, Annotated_BL225C.CDS.8888, Annotated_BL225C.CDS.9865, Annotated_BL225C.CDS.8890, Annotated_BL225C.CDS.894, Annotated_BL225C.CDS.10040, Annotated_BL225C.CDS.9767, Annotated_BL225C.CDS.8241, Annotated_BL225C.CDS.5575, Annotated_BL225C.CDS.10041, Annotated_BL225C.CDS.8891, Annotated_BL225C.CDS.10242, Annotated_BL225C.CDS.1691, Annotated_BL225C.CDS.9884, Annotated_BL225C.CDS.8768, Annotated_BL225C.CDS.9885, Annotated_BL225C.CDS.9880, Annotated_BL225C.CDS.9887, Annotated_BL225C.CDS.8902, Annotated_BL225C.CDS.9604, Annotated_BL225C.CDS.8905, Annotated_BL225C.CDS.8889, Annotated_BL225C.CDS.11700, Annotated_BL225C.CDS.566, Annotated_BL225C.CDS.9635, Annotated_BL225C.CDS.9636, Annotated_BL225C.CDS.8727